One subsystem of unknown_taxon_SEED_model (freiburgermsu/CommScores), a genome-scale metabolic model of an organism or community that the file does not name: 14 reactions and 22 genes.
The model file names no subsystems; reactions are grouped by the subsystem or pathway that their identifiers have in BiGG, VMH, KEGG or MetaCyc, so a group may be only a fragment of its pathway.

- L-Sorbose + Protein N-pros-phosphohistidine ⇌ L-Sorbose 1P + Protein histidine in the cytosol. Protein-N(pai)-phosphohistidine:sugar N(pai)-phosphotransferase (EC 2.7.1.69), encoded by CF_S4_assembly.RAST.CDS.4466.
- ATP + D-fructose-1-phosphate → ADP + H+ + D-fructose-1,6-bisphosphate in the cytosol. ATP:D-fructose-1-phosphate 6-phosphotransferase (EC 2.7.1.56), encoded by CF_S4_assembly.RAST.CDS.186 or CF_S4_assembly.RAST.CDS.186_mRNA.
- NAD + Sorbitol 6-phosphate ⇌ NADH + H+ + D-fructose-6-phosphate in the cytosol. D-sorbitol-6-phosphate:NAD 2-oxidoreductase (EC 1.1.1.140), encoded by CF_S4_assembly.RAST.CDS.3803 or CF_S4_assembly.RAST.CDS.3803_mRNA.
- D-fructose-1-phosphate ⇌ Glycerone-phosphate + D-Glyceraldehyde in the cytosol. D-Fructose 1-phosphate D-glyceraldehyde-3-phosphate-lyase (EC 4.1.2.13), encoded by CF_S4_assembly.RAST.CDS.2671 or CF_S4_assembly.RAST.CDS.2671_mRNA.
- L-Rhamnulose 1-phosphate ⇌ Glycerone-phosphate + L-Lactaldehyde in the cytosol. L-Rhamnulose-1-phosphate lactaldehyde-lyase (EC 4.1.2.19), encoded by CF_S4_assembly.RAST.CDS.3158 or CF_S4_assembly.RAST.CDS.3158_mRNA.
- NADP + GDP-L-fucose ⇌ NADPH + H+ + GDP-4-dehydro-D-rhamnose in the cytosol. GDP-L-fucose:NADP+ 4-oxidoreductase (3,5-epimerizing) (EC 1.1.1.271), encoded by CF_S4_assembly.RAST.CDS.351 or CF_S4_assembly.RAST.CDS.351_mRNA.
- L-Rhamnose ⇌ L-Rhamnulose in the cytosol. L-Rhamnose ketol-isomerase (EC 5.3.1.14), encoded by CF_S4_assembly.RAST.CDS.3159.
- ATP + L-Rhamnulose → ADP + H+ + L-Rhamnulose 1-phosphate in the cytosol. ATP:L-rhamnulose 1-phosphotransferase (EC 2.7.1.5), encoded by CF_S4_assembly.RAST.CDS.3160 or CF_S4_assembly.RAST.CDS.3160_mRNA.
- beta-L-Rhamnose ⇌ L-Rhamnulose in the cytosol. L-Rhamnose ketol-isomerase (EC 5.3.1.14), encoded by CF_S4_assembly.RAST.CDS.3159.
- alpha-L-Rhamnose ⇌ L-Rhamnulose in the cytosol. L-Rhamnose ketol-isomerase (EC 5.3.1.14), encoded by CF_S4_assembly.RAST.CDS.3159.
- D-mannose-6-phosphate ⇌ D-Mannose1-phosphate in the cytosol. D-Mannose 6-phosphate 1,6-phosphomutase (EC 5.4.2.8), encoded by (CF_S4_assembly.RAST.CDS.3093 or CF_S4_assembly.RAST.CDS.3093_mRNA) or CF_S4_assembly.RAST.CDS.355.
- H2O + GDP-mannose ⇌ 2 H+ + GMP + D-Mannose1-phosphate in the cytosol. GDP mannose mannophosphohydrolase (EC 3.6.1.-, 3.6.1.21), encoded by CF_S4_assembly.RAST.CDS.3898 or CF_S4_assembly.RAST.CDS.3898_mRNA.
- GDP + D-Mannose1-phosphate → Phosphate + GDP-mannose in the cytosol. GDP:D-mannose-1-phosphate guanylyltransferase (EC 2.7.7.22), encoded by CF_S4_assembly.RAST.CDS.354.
- GDP-mannose → H2O + GDP-4-dehydro-D-rhamnose in the cytosol. GDP mannose 4 6 hydro lyase GDP 4 dehydro 6 deoxy D mannose forming (EC 4.2.1.47), encoded by CF_S4_assembly.RAST.CDS.350 or CF_S4_assembly.RAST.CDS.350_mRNA.

Subsystem: Fructose and mannose metabolism